Carbon fixation in photosynthetic organisms in Bacteroidales bacterium UBA6428
Subsystem of 1950698.0 (lanl/friendlyNets), a genome-scale metabolic model of Bacteroidales bacterium UBA6428. It holds 4 reactions and 5 genes.
The model file names no subsystems; reactions are grouped by the subsystem or pathway that their identifiers have in BiGG, VMH, KEGG or MetaCyc, so a group may be only a fragment of its pathway.

- Sedoheptulose 1,7-bisphosphate <-> D-Erythrose4-phosphate + Glycerone-phosphate in the cytosol. Sedoheptulose 1,7-bisphosphate D-glyceraldehyde-3-phosphate-lyase (EC 4.1.2.-, 4.1.2.13), encoded by MDA3823259.1.
- D-fructose-6-phosphate + Glyceraldehyde3-phosphate <-> D-Xylulose5-phosphate + D-Erythrose4-phosphate in the cytosol. D-Fructose 6-phosphate:D-glyceraldehyde-3-phosphate glycolaldehyde transferase (EC 2.2.1.1), encoded by MDA3824085.1 or MDA3821252.1 or MDA3823165.1.
- Phosphate + D-fructose-6-phosphate -> H2O + Acetylphosphate + D-Erythrose4-phosphate in the cytosol. D-fructose-6-phosphate D-erythrose-4-phosphate-lyase (adding phosphate; acetyl-phosphate-forming) (EC 4.1.2.22), encoded by MDA3823457.1.
- 6-O-phosphonato-beta-D-fructofuranose + Phosphate -> H2O + Acetylphosphate + D-Erythrose4-phosphate in the cytosol. D-fructose-6-phosphate D-erythrose-4-phosphate-lyase (adding phosphate, acetyl-phosphate-forming) (EC 4.1.2.22), no gene assigned.

Genes: MDA3823259.1, MDA3823457.1, MDA3824085.1, MDA3821252.1, MDA3823165.1